AGORA2 Helicobacter pylori UM299: Galactose metabolism
Organism: Helicobacter pylori UM299
4 reactions and 7 genes.
Reactions are grouped by the subsystem they have in other AGORA2 strains.

- 2-Dehydro-3-deoxy-D-galactonate 6-phosphate ⇌ Glyceraldehyde 3-phosphate + Pyruvate in the cytoplasm. 2-dehydro-3-deoxy-6-phosphogalactonate aldolase (EC 4.1.2.21), encoded by WP_015645720.1 or K749_RS00130 or K749_RS03370. MetaNetX MNXR55208.
- D-Glucose 1-phosphate + H+ + UTP ⇌ Diphosphate + UDPglucose in the cytoplasm. UTP-Glucose-1-Phosphate Uridylyltransferase (EC 2.7.7.9), encoded by K749_RS06995 or galU. MetaNetX MNXR69105.
- UDPglucose ⇌ UDP-D-galactose(2-) in the cytoplasm. UDPglucose 4-Epimerase (EC 5.1.3.2), encoded by K749_RS05315. KEGG R00291; MetaNetX MNXR105057.
- 1,4-Lactone + H2O ⇌ 4-Hydroxyacid + H+ in the cytoplasm. 1,4-Lactone hydroxyacylhydrolase, encoded by WP_015645729.1.